One subsystem of GCF_964251955.1 (pascalaldo/bigg_models_data), a genome-scale metabolic model of an organism or community that the file does not name: 8 reactions and 6 genes.
The model file names no subsystems; reactions are grouped by the subsystem or pathway that their identifiers have in BiGG, VMH, KEGG or MetaCyc, so a group may be only a fragment of its pathway.

- Cellobiose + H2O → 2 D-Glucose in the extracellular space. Beta glucosidase  cellobiose (EC 3.2.1.21, 3.2.1.74), encoded by CLOINNGCF_964251955_03615 or CLOINNGCF_964251955_21300.
- H2O + Alpha Methyl D glucoside → D-Glucose + Methanol in the extracellular space. Beta glucosidase  methyl alpha D glucoside (EC 3.2.1.21), encoded by CLOINNGCF_964251955_03615.
- H2O + Beta Methylglucoside → D-Glucose + Methanol in the extracellular space. Beta glucosidase (EC 3.2.1.21), encoded by CLOINNGCF_964251955_03615.
- 2 Glyoxylate + H+ → 2 Hydroxy 3 oxopropanoate + CO2 in the cytosol. Glyoxalate carboligase (EC 4.1.1.47), no gene assigned.
- (R)-Glycerate + NAD+ ⇌ 2 Hydroxy 3 oxopropanoate + H+ + NADH in the cytosol. 2 hydroxy 3 oxopropionate reductase  NAD (EC 1.1.1.60), encoded by CLOINNGCF_964251955_18035.
- 2-Inosose + ATP → ADP + Dihydroxyacetone phosphate + 2 H+ + Malonate semialdehyde in the cytosol. Inositol catabolic reactions  lumped, encoded by CLOINNGCF_964251955_09315.
- Beta D glucose 6 phosphate ⇌ Beta D Glucose 1 phosphate in the cytosol. B phosphoglucomutase (EC 5.4.2.6), encoded by CLOINNGCF_964251955_03645.
- H2O + Salicin 6-phosphate → 2 Hydroxymethyl phenol + D-Glucose 6-phosphate in the cytosol. Salicin 6 phosphate glucohydrolase (EC 3.2.1.86), encoded by CLOINNGCF_964251955_03615 or CLOINNGCF_964251955_06595 or (CLOINNGCF_964251955_03615 and CLOINNGCF_964251955_06595).

Subsystem: Carbohydrates and related molecules